# Biosynthesis of cofactors - Streptomyces sp. SAT1 (part 2 of 2)
KEGG pathway strt01240
Organism: Streptomyces sp. SAT1 (Prokaryotes > Bacteria > Actinomycetota > Streptomyces)
The steps and any description are KEGG's general ones. This genome's genes are matched to them by orthology.

## Cobalamin biosynthesis, aerobic, uroporphyrinogen III => precorrin 2 => cobyrinate a,c-diamide (module M00925, partly present)
(11) Hydrogenobyrinate a,c diamide => Cob(II)yrinate a,c diamide. Hydrogenobyrinate a,c diamide + Cobalt ion + ATP + H2O <=> Cob(II)yrinate a,c diamide + Orthophosphate + ADP + H+ (R05227, EC 6.6.1.2). Catalysed by cobaltochelatase CobN: A8713_06810.

## De novo pyrimidine biosynthesis, glutamine (+ PRPP) => UMP (module M00051, partly present)
(1) L-Glutamine => Carbamoyl phosphate. 2 ATP + L-Glutamine + HCO3- + H2O <=> 2 ADP + Orthophosphate + L-Glutamate + Carbamoyl phosphate (R00575, EC 6.3.5.5). Catalysed by carbamoyl-phosphate synthase large subunit: A8713_05040; carbamoyl-phosphate synthase small subunit: A8713_05045.
(2) Carbamoyl phosphate => N-Carbamoyl-L-aspartate. Carbamoyl phosphate + L-Aspartate <=> Orthophosphate + N-Carbamoyl-L-aspartate (R01397, EC 2.1.3.2). Catalysed by aspartate carbamoyltransferase catalytic subunit: A8713_05060.
(3) N-Carbamoyl-L-aspartate => (S)-Dihydroorotate. (S)-Dihydroorotate + H2O <=> N-Carbamoyl-L-aspartate (R01993, EC 3.5.2.3). Catalysed by dihydroorotase: A8713_05055.
(4) (S)-Dihydroorotate => Orotate. (S)-Dihydroorotate + Quinone <=> Orotate + Hydroquinone (R01868, EC 1.3.5.2). Catalysed by dihydroorotate dehydrogenase: A8713_05035. Alternatively: (S)-Dihydroorotate + NAD+ <=> Orotate + H+ + NADH (R01869, EC 1.3.1.14). Catalysed by dihydroorotate dehydrogenase (NAD+) catalytic subunit: A8713_19465.
(5) Orotate + 5-Phospho-alpha-D-ribose 1-diphosphate => Orotidine 5'-phosphate. Orotidine 5'-phosphate + Diphosphate <=> Orotate + 5-Phospho-alpha-D-ribose 1-diphosphate (R01870, EC 2.4.2.10). Catalysed by orotate phosphoribosyltransferase: A8713_16765.
(6) Orotidine 5'-phosphate => UMP. Orotidine 5'-phosphate <=> UMP + CO2 (R00965, EC 4.1.1.23). Catalysed by orotidine-5'-phosphate decarboxylase: A8713_05030.

## Riboflavin biosynthesis, plants and bacteria, GTP => riboflavin/FMN/FAD (module M00125, partly present)
(1) GTP => 2,5-Diamino-6-(5-phospho-D-ribosylamino)pyrimidin-4(3H)-one. GTP + 4 H2O <=> Formate + 2,5-Diamino-6-(5-phospho-D-ribosylamino)pyrimidin-4(3H)-one + 2 Orthophosphate (R00425, EC 3.5.4.25). Catalysed by 3,4-dihydroxy 2-butanone 4-phosphate synthase / GTP cyclohydrolase II: A8713_04885.
(2) 2,5-Diamino-6-(5-phospho-D-ribosylamino)pyrimidin-4(3H)-one => 5-Amino-6-(5'-phosphoribosylamino)uracil. Reaction R03459. No gene is listed for this step.
(3) 5-Amino-6-(5'-phosphoribosylamino)uracil => 5-Amino-6-(5'-phospho-D-ribitylamino)uracil. Reaction R03458. No gene is listed for this step.
(4) 5-Amino-6-(5'-phospho-D-ribitylamino)uracil => 5-Amino-6-(1-D-ribitylamino)uracil. Reaction R07280. No gene is listed for this step.
(5) New starting compound: D-Ribulose 5-phosphate => L-3,4-Dihydroxybutan-2-one 4-phosphate. D-Ribulose 5-phosphate <=> L-3,4-Dihydroxybutan-2-one 4-phosphate + Formate (R07281, EC 4.1.99.12). Catalysed by 3,4-dihydroxy 2-butanone 4-phosphate synthase / GTP cyclohydrolase II: A8713_04885.
(6) 5-Amino-6-(1-D-ribitylamino)uracil + L-3,4-Dihydroxybutan-2-one 4-phosphate => 6,7-Dimethyl-8-(D-ribityl)lumazine. 5-Amino-6-(1-D-ribitylamino)uracil + L-3,4-Dihydroxybutan-2-one 4-phosphate <=> 6,7-Dimethyl-8-(D-ribityl)lumazine + 2 H2O + Orthophosphate (R04457, EC 2.5.1.78). Catalysed by 6,7-dimethyl-8-ribityllumazine synthase: A8713_04880.
(7) 6,7-Dimethyl-8-(D-ribityl)lumazine => Riboflavin. 2 6,7-Dimethyl-8-(D-ribityl)lumazine <=> Riboflavin + 5-Amino-6-(1-D-ribitylamino)uracil (R00066, EC 2.5.1.9). Catalysed by riboflavin synthase: A8713_04895.
(8) Riboflavin => FMN. ATP + Riboflavin <=> ADP + FMN (R00549, EC 2.7.1.26). Catalysed by riboflavin kinase / FMN adenylyltransferase: A8713_23335.
(9) FMN => FAD. ATP + FMN <=> Diphosphate + FAD (R00161, EC 2.7.7.2). Catalysed by riboflavin kinase / FMN adenylyltransferase: A8713_23335.

## NAD biosynthesis, tryptophan => quinolinate => NAD (module M00912, partly present)
(1) L-Tryptophan => L-Formylkynurenine. L-Tryptophan + Oxygen <=> L-Formylkynurenine (R00678, EC 1.13.11.11). Catalysed by tryptophan 2,3-dioxygenase: A8713_16780.
(2) L-Formylkynurenine => L-Kynurenine. Reaction R01959. No gene is listed for this step.
(3) L-Kynurenine => 3-Hydroxy-L-kynurenine. Reaction R01960. No gene is listed for this step.
(4) 3-Hydroxy-L-kynurenine => 3-Hydroxyanthranilate. 3-Hydroxy-L-kynurenine + H2O <=> 3-Hydroxyanthranilate + L-Alanine (R02668, EC 3.7.1.3). Catalysed by kynureninase: A8713_16785.
(5) 3-Hydroxyanthranilate => 2-Amino-3-carboxymuconate semialdehyde. 3-Hydroxyanthranilate + Oxygen <=> 2-Amino-3-carboxymuconate semialdehyde (R02665, EC 1.13.11.6). Catalysed by 3-hydroxyanthranilate 3,4-dioxygenase: A8713_24475.
(6) 2-Amino-3-carboxymuconate semialdehyde => Quinolinate. Quinolinate + H2O <=> 2-Amino-3-carboxymuconate semialdehyde (R04293). Non-enzymatic.
(7) Quinolinate => Nicotinate D-ribonucleotide. Reaction R03348 (A8713_17490), as in step 3 of module M00115.
(8) Nicotinate D-ribonucleotide => Deamino-NAD+. Reaction R03005 (A8713_10100), as in step 4 of module M00115.
(9) Deamino-NAD+ => NAD+. Reaction R00257 (A8713_08620), as in step 5 of module M00115.

## Thiamine biosynthesis, prokaryotes, AIR (+ DXP/glycine) => TMP/TPP (module M00895, partly present)
(1) Sulfur-carrier protein => Adenylyl-[sulfur-carrier protein]. Reaction R07459. No gene is listed for this step.
(2) Adenylyl-[sulfur-carrier protein] => Thiocarboxy-[sulfur-carrier protein]. Reaction R07461. No gene is listed for this step.
(3) New starting compound: Glycine => Iminoglycine. Glycine + Oxygen <=> Iminoglycine + Hydrogen peroxide (R07463, EC 1.4.3.19). Catalysed by glycine oxidase: A8713_07960.
(4) 1-Deoxy-D-xylulose 5-phosphate + Iminoglycine + Thiocarboxy-[sulfur-carrier protein] => 2-[(2R,5Z)-2-Carboxy-4-methylthiazol-5(2H)-ylidene]ethyl phosphate. 1-Deoxy-D-xylulose 5-phosphate + Iminoglycine + Thiocarboxy-[sulfur-carrier protein] <=> 2-[(2R,5Z)-2-Carboxy-4-methylthiazol-5(2H)-ylidene]ethyl phosphate + Sulfur-carrier protein + 2 H2O (R10247, EC 2.8.1.10). Catalysed by thiazole synthase: A8713_07970.
(5) 2-[(2R,5Z)-2-Carboxy-4-methylthiazol-5(2H)-ylidene]ethyl phosphate => 2-(2-Carboxy-4-methylthiazol-5-yl)ethyl phosphate. Reaction R09977. No gene is listed for this step.
(6) New starting compound: Aminoimidazole ribotide => 4-Amino-2-methyl-5-(phosphooxymethyl)pyrimidine. Aminoimidazole ribotide + S-Adenosyl-L-methionine <=> 4-Amino-2-methyl-5-(phosphooxymethyl)pyrimidine + 5'-Deoxyadenosine + L-Methionine + Formate + CO (R03472, EC 4.1.99.17). Catalysed by phosphomethylpyrimidine synthase: A8713_15495.
(7) 4-Amino-2-methyl-5-(phosphooxymethyl)pyrimidine => 4-Amino-5-hydroxymethyl-2-methylpyrimidine diphosphate. ATP + 4-Amino-2-methyl-5-(phosphooxymethyl)pyrimidine <=> ADP + 4-Amino-5-hydroxymethyl-2-methylpyrimidine diphosphate (R04509, EC 2.7.4.7). Catalysed by hydroxymethylpyrimidine/phosphomethylpyrimidine kinase: A8713_22700.
(8) 4-Amino-5-hydroxymethyl-2-methylpyrimidine diphosphate + 2-(2-Carboxy-4-methylthiazol-5-yl)ethyl phosphate => Thiamin monophosphate. 4-Amino-5-hydroxymethyl-2-methylpyrimidine diphosphate + 2-(2-Carboxy-4-methylthiazol-5-yl)ethyl phosphate <=> Thiamin monophosphate + Diphosphate + CO2 (R10712, EC 2.5.1.3). Catalysed by thiamine-phosphate pyrophosphorylase: A8713_07945.
(9) Thiamin monophosphate => Thiamin diphosphate. ATP + Thiamin monophosphate <=> ADP + Thiamin diphosphate (R00617, EC 2.7.4.16). Catalysed by thiamine-monophosphate kinase: A8713_22695.

## Molybdenum cofactor biosynthesis, GTP => molybdenum cofactor (module M00880, partly present)
(1) GTP => (8S)-3',8-Cyclo-7,8-dihydroguanosine 5'-triphosphate. GTP + S-Adenosyl-L-methionine + Reduced acceptor <=> (8S)-3',8-Cyclo-7,8-dihydroguanosine 5'-triphosphate + 5'-Deoxyadenosine + L-Methionine + Acceptor (R09394, EC 4.1.99.22). Catalysed by GTP 3',8-cyclase: A8713_06680, A8713_16415.
(2) (8S)-3',8-Cyclo-7,8-dihydroguanosine 5'-triphosphate => Precursor Z. (8S)-3',8-Cyclo-7,8-dihydroguanosine 5'-triphosphate + H2O <=> Precursor Z + Diphosphate (R11372, EC 4.6.1.17). Catalysed by cyclic pyranopterin monophosphate synthase: A8713_13015.
(3) Precursor Z => Molybdopterin. Precursor Z + 2 Thiocarboxy-[sulfur-carrier protein] <=> Molybdopterin + 2 Sulfur-carrier protein (R09395, EC 2.8.1.12). Catalysed by molybdopterin synthase catalytic subunit: A8713_20975.
(4) Molybdopterin => Adenylated molybdopterin. Reaction R09726. No gene is listed for this step.
(5) Adenylated molybdopterin => Molybdoenzyme molybdenum cofactor. Adenylated molybdopterin + Molybdate <=> Molybdoenzyme molybdenum cofactor + AMP + H2O (R09735, EC 2.10.1.1). Catalysed by molybdopterin molybdotransferase: A8713_13020, A8713_16060.

## C1-unit interconversion, prokaryotes (module M00140, partly present)
(1) Tetrahydrofolate => 5,10-Methylenetetrahydrofolate. 5,10-Methylenetetrahydrofolate + Glycine + H2O <=> Tetrahydrofolate + L-Serine (R00945, EC 2.1.2.1). Catalysed by glycine hydroxymethyltransferase: A8713_19390, A8713_21605, A8713_22135.
(2) 5,10-Methylenetetrahydrofolate <=> 5,10-Methenyltetrahydrofolate. 5,10-Methylenetetrahydrofolate + NADP+ <=> 5,10-Methenyltetrahydrofolate + NADPH (R01220, EC 1.5.1.5). Catalysed by methylenetetrahydrofolate dehydrogenase (NADP+) / methenyltetrahydrofolate cyclohydrolase: A8713_19300, A8713_29565.
(3) 5,10-Methenyltetrahydrofolate <=> 10-Formyltetrahydrofolate. 5,10-Methenyltetrahydrofolate + H2O <=> 10-Formyltetrahydrofolate + H+ (R01655, EC 3.5.4.9). Catalysed by methylenetetrahydrofolate dehydrogenase (NADP+) / methenyltetrahydrofolate cyclohydrolase: A8713_19300, A8713_29565.
(4) 10-Formyltetrahydrofolate => Tetrahydrofolate. Reaction R00943. No gene is listed for this step.

## Further reactions
* Malonyl-[acp] methyl ester => 3-Ketoglutaryl-[acp] methyl ester. Malonyl-[acp] methyl ester + Malonyl-[acyl-carrier protein] <=> 3-Ketoglutaryl-[acp] methyl ester + CO2 + Acyl-carrier protein (R10115, EC 2.3.1.179). Catalysed by 3-oxoacyl-[acyl-carrier-protein] synthase II: A8713_09345, A8713_21490.
* 3-Ketoglutaryl-[acp] methyl ester => 3-Hydroxyglutaryl-[acp] methyl ester. 3-Ketoglutaryl-[acp] methyl ester + NADPH + H+ <=> 3-Hydroxyglutaryl-[acp] methyl ester + NADP+ (R10116, EC 1.1.1.100). Catalysed by 3-oxoacyl-[acyl-carrier protein] reductase: A8713_04440, A8713_06645, A8713_06725, A8713_18095, A8713_21155, A8713_26080, A8713_30545.
* Glutaryl-[acp] methyl ester => 3-Ketopimeloyl-[acp] methyl ester. Glutaryl-[acp] methyl ester + Malonyl-[acyl-carrier protein] <=> 3-Ketopimeloyl-[acp] methyl ester + CO2 + Acyl-carrier protein (R10119, EC 2.3.1.179). Catalysed by 3-oxoacyl-[acyl-carrier-protein] synthase II: A8713_09345, A8713_21490.
* 3-Ketopimeloyl-[acp] methyl ester => 3-Hydroxypimeloyl-[acp] methyl ester. 3-Ketopimeloyl-[acp] methyl ester + NADPH + H+ <=> 3-Hydroxypimeloyl-[acp] methyl ester + NADP+ (R10120, EC 1.1.1.100). Catalysed by 3-oxoacyl-[acyl-carrier protein] reductase: A8713_04440, A8713_06645, A8713_06725, A8713_18095, A8713_21155, A8713_26080, A8713_30545.
* Demethylmenaquinol => Menaquinol. Demethylmenaquinol + S-Adenosyl-L-methionine <=> Menaquinol + S-Adenosyl-L-homocysteine (R09736, EC 2.1.1.163). Catalysed by demethylmenaquinone methyltransferase / 2-methoxy-6-polyprenyl-1,4-benzoquinol methylase: A8713_18155.
* 4-Hydroxybenzoate + all-trans-Polyprenyl diphosphate => 4-Hydroxy-3-polyprenylbenzoate. all-trans-Polyprenyl diphosphate + 4-Hydroxybenzoate <=> 4-Hydroxy-3-polyprenylbenzoate + Diphosphate (R05000, EC 2.5.1.39). Catalysed by 4-hydroxybenzoate polyprenyltransferase: ubiA (A8713_18005).
* 4-Hydroxy-3-polyprenylbenzoate => 2-Polyprenylphenol. 2-Polyprenylphenol + CO2 <=> 4-Hydroxy-3-polyprenylbenzoate (R04985, EC 4.1.1.98). Catalysed by 4-hydroxy-3-polyprenylbenzoate decarboxylase: A8713_18000; flavin prenyltransferase: A8713_18055, A8713_30815.
* 2-Methoxy-6-all-trans-polyprenyl-1,4-benzoquinol => 5-Methoxy-2-methyl-3-(all-trans-polyprenyl)benzene-1,4-diol. S-Adenosyl-L-methionine + 2-Methoxy-6-all-trans-polyprenyl-1,4-benzoquinol <=> S-Adenosyl-L-homocysteine + 5-Methoxy-2-methyl-3-(all-trans-polyprenyl)benzene-1,4-diol (R09737, EC 2.1.1.201). Catalysed by demethylmenaquinone methyltransferase / 2-methoxy-6-polyprenyl-1,4-benzoquinol methylase: A8713_18155.
* D-Fructose 6-phosphate => D-Mannose 6-phosphate. D-Mannose 6-phosphate <=> D-Fructose 6-phosphate (R00772, EC 5.3.1.8). Catalysed by mannose-6-phosphate isomerase: A8713_12235.
* D-Mannose 1-phosphate => GDP-mannose. GTP + D-Mannose 1-phosphate <=> Diphosphate + GDP-mannose (R00885, EC 2.7.7.13). Catalysed by mannose-1-phosphate guanylyltransferase: A8713_12305.
* Glycine => 5-Aminolevulinate. Succinyl-CoA + Glycine <=> 5-Aminolevulinate + CoA + CO2 (R00830, EC 2.3.1.37). Catalysed by 5-aminolevulinate synthase: A8713_28245, A8713_30360.
* 7,8-Dihydroneopterin => 6-(Hydroxymethyl)-7,8-dihydropterin. 7,8-Dihydroneopterin <=> Glycolaldehyde + 6-(Hydroxymethyl)-7,8-dihydropterin (R03504, EC 4.1.2.25). Catalysed by 7,8-dihydroneopterin aldolase/epimerase/oxygenase: A8713_17400.
* 6-(Hydroxymethyl)-7,8-dihydropterin => Dihydropteroate. 6-(Hydroxymethyl)-7,8-dihydropterin + 4-Aminobenzoate <=> Dihydropteroate + H2O (R03066, EC 2.5.1.15). Catalysed by dihydropteroate synthase: A8713_17410, A8713_20655.
* 6-Hydroxymethyl-7,8-dihydropterin diphosphate => Dihydropteroate. 6-Hydroxymethyl-7,8-dihydropterin diphosphate + 4-Aminobenzoate <=> Diphosphate + Dihydropteroate (R03067, EC 2.5.1.15). Catalysed by dihydropteroate synthase: A8713_17410, A8713_20655.
* Dihydropteroate => Dihydrofolate. ATP + Dihydropteroate + L-Glutamate <=> ADP + Orthophosphate + Dihydrofolate (R02237, EC 6.3.2.12, 6.3.2.17). Catalysed by dihydrofolate synthase / folylpolyglutamate synthase: A8713_10255.
* D-Glucose 1-phosphate => UDP-glucose. UTP + D-Glucose 1-phosphate <=> Diphosphate + UDP-glucose (R00289, EC 2.7.7.9). Catalysed by UTP--glucose-1-phosphate uridylyltransferase: A8713_13025.
* UDP-glucose => UDP-glucuronate. UDP-glucose + H2O + 2 NAD+ <=> UDP-glucuronate + 2 NADH + 2 H+ (R00286, EC 1.1.1.22). Catalysed by UDPglucose 6-dehydrogenase: A8713_12370, A8713_14750, A8713_18830.
* 2-Oxo-3-hydroxy-4-phosphobutanoate <=> O-Phospho-4-hydroxy-L-threonine. O-Phospho-4-hydroxy-L-threonine + 2-Oxoglutarate <=> 2-Oxo-3-hydroxy-4-phosphobutanoate + L-Glutamate (R05085, EC 2.6.1.52). Catalysed by phosphoserine aminotransferase: A8713_13590.
* Pyridoxine phosphate => Pyridoxal phosphate. Pyridoxine phosphate + Oxygen <=> Hydrogen peroxide + Pyridoxal phosphate (R00278, EC 1.4.3.5). Catalysed by pyridoxamine 5'-phosphate oxidase: A8713_13390, A8713_13530.
* (2S)-2-Phospholactate => (2S)-Lactyl-2-diphospho-5'-guanosine. (2S)-2-Phospholactate + GTP <=> (2S)-Lactyl-2-diphospho-5'-guanosine + Diphosphate (R09397, EC 2.7.7.68). Catalysed by 2-phospho-L-lactate/phosphoenolpyruvate guanylyltransferase: A8713_22665.
* (2S)-Lactyl-2-diphospho-5'-guanosine + 7,8-Didemethyl-8-hydroxy-5-deazariboflavin => Coenzyme F420-0. 7,8-Didemethyl-8-hydroxy-5-deazariboflavin + (2S)-Lactyl-2-diphospho-5'-guanosine <=> Coenzyme F420-0 + GMP (R09398, EC 2.7.8.28). Catalysed by LPPG:FO 2-phospho-L-lactate transferase: A8713_12280.
* D-Glyceraldehyde 3-phosphate => (5-Formylfuran-3-yl)methyl phosphate. (5-Formylfuran-3-yl)methyl phosphate + Orthophosphate + 2 H2O <=> 2 D-Glyceraldehyde 3-phosphate (R10935, EC 4.2.3.153). Catalysed by (5-formylfuran-3-yl)methyl phosphate synthase: A8713_30870.
* 3-Aminopropanal => beta-Alanine. 3-Aminopropanal + NAD+ + H2O <=> beta-Alanine + NADH + H+ (R00904, EC 1.2.1.3). Catalysed by aldehyde dehydrogenase (NAD+): A8713_06150, A8713_17315, A8713_19715.
* 8-Amino-7-(carboxyamino)nonanoate => Dethiobiotin. 8-Amino-7-(carboxyamino)nonanoate + ATP <=> Dethiobiotin + ADP + Orthophosphate (R12934, EC 6.3.3.3). Catalysed by dethiobiotin synthetase: A8713_04170.
* L-Glutamate => gamma-L-Glutamyl-L-cysteine. ATP + L-Glutamate + L-Cysteine <=> ADP + Orthophosphate + gamma-L-Glutamyl-L-cysteine (R00894, EC 6.3.2.2). Catalysed by glutamate---cysteine ligase: A8713_28680.
* D-Ribose 5-phosphate + D-Glyceraldehyde 3-phosphate + L-Glutamine => Pyridoxal phosphate. D-Ribose 5-phosphate + D-Glyceraldehyde 3-phosphate + L-Glutamine <=> Pyridoxal phosphate + L-Glutamate + 3 H2O + Orthophosphate (R10089, EC 4.3.3.6). Catalysed by pyridoxal 5'-phosphate synthase pdxS subunit: A8713_05235; pyridoxal 5'-phosphate synthase pdxT subunit: A8713_05230.
* 7,8-Dihydroneopterin 3'-triphosphate => 7,8-Dihydroneopterin. 7,8-Dihydroneopterin 3'-triphosphate + 3 H2O <=> 7,8-Dihydroneopterin + 3 Orthophosphate (R04620, EC 3.1.3.1). Catalysed by alkaline phosphatase D: A8713_04250, A8713_07760, A8713_13755.
* Chorismate => 4-Amino-4-deoxychorismate. Chorismate + L-Glutamine <=> 4-Amino-4-deoxychorismate + L-Glutamate (R01716, EC 2.6.1.85). Catalysed by para-aminobenzoate synthetase component II: A8713_15870; para-aminobenzoate synthetase component I: A8713_05345.
* Phylloquinone => Phylloquinol. Phylloquinone + NADH + H+ <=> Phylloquinol + NAD+ (R03816, EC 1.6.5.2). Catalysed by NAD(P)H dehydrogenase (quinone): A8713_18325.
* Heme => Heme O. Heme + H2O + trans,trans-Farnesyl diphosphate <=> Heme O + Diphosphate (R07411, EC 2.5.1.141). Catalysed by heme o synthase: A8713_07140.
* Heme O => Heme A. Heme O + H2O + 2 Acceptor <=> Heme A + 2 Reduced acceptor (R07412, EC 1.17.99.9). Catalysed by heme a synthase: A8713_07130.
* GTP => 7,8-Dihydroneopterin 3'-triphosphate. GTP + H2O <=> 7,8-Dihydroneopterin 3'-triphosphate + Formate (R00424, EC 3.5.4.16). Catalysed by GTP cyclohydrolase IA: A8713_17385.
* 4-Methyl-5-(2-phosphooxyethyl)thiazole + 4-Amino-5-hydroxymethyl-2-methylpyrimidine diphosphate => Thiamin monophosphate. 4-Amino-5-hydroxymethyl-2-methylpyrimidine diphosphate + 4-Methyl-5-(2-phosphooxyethyl)thiazole <=> Diphosphate + Thiamin monophosphate (R03223, EC 2.5.1.3). Catalysed by thiamine-phosphate pyrophosphorylase: A8713_07945.
* Menaquinone => Menaquinol. Menaquinone + H+ + NADH <=> Menaquinol + NAD+ (R02964, EC 1.6.5.2). Catalysed by NAD(P)H dehydrogenase (quinone): A8713_18325.
* NAD+ => NADP+. ATP + NAD+ <=> ADP + NADP+ (R00104, EC 2.7.1.23). Catalysed by NAD+ kinase: A8713_06480, A8713_29840.
* Tetrahydrofolate <=> THF-L-glutamate. ATP + Tetrahydrofolate + L-Glutamate <=> ADP + Orthophosphate + THF-L-glutamate (R00942, EC 6.3.2.17). Catalysed by dihydrofolate synthase / folylpolyglutamate synthase: A8713_10255.
* 4-Amino-5-hydroxymethyl-2-methylpyrimidine => 4-Amino-2-methyl-5-(phosphooxymethyl)pyrimidine. ATP + 4-Amino-5-hydroxymethyl-2-methylpyrimidine <=> ADP + 4-Amino-2-methyl-5-(phosphooxymethyl)pyrimidine (R03471, EC 2.7.1.49). Catalysed by hydroxymethylpyrimidine/phosphomethylpyrimidine kinase: A8713_22700.
* Enzyme N6-(dihydrolipoyl)lysine <=> Enzyme N6-(lipoyl)lysine. Enzyme N6-(dihydrolipoyl)lysine + NAD+ <=> Enzyme N6-(lipoyl)lysine + NADH + H+ (R07618, EC 1.8.1.4). Catalysed by dihydrolipoyl dehydrogenase: A8713_08335, A8713_30475.
* L-Methionine => S-Adenosyl-L-methionine. Orthophosphate + Diphosphate + S-Adenosyl-L-methionine <=> ATP + L-Methionine + H2O (R00177, EC 2.5.1.6). Catalysed by S-adenosylmethionine synthetase: A8713_05005.
* Nicotinamide => Nicotinate. Nicotinamide + H2O <=> Nicotinate + Ammonia (R01268, EC 3.5.1.19). Catalysed by nicotinamidase/pyrazinamidase: A8713_11735.
* Nicotinate => Nicotinate D-ribonucleotide. Nicotinate D-ribonucleotide + Diphosphate + ADP + Orthophosphate <=> Nicotinate + 5-Phospho-alpha-D-ribose 1-diphosphate + ATP + H2O + H+ (R01724, EC 6.3.4.21). Catalysed by nicotinate phosphoribosyltransferase: A8713_11730.
* Cob(I)alamin => Cobamide coenzyme. ATP + Cob(I)alamin <=> Triphosphate + Cobamide coenzyme (R01492, EC 2.5.1.17). Catalysed by cob(I)alamin adenosyltransferase: A8713_21685; cob(I)alamin adenosyltransferase: A8713_06820.
* 3-(4-Hydroxyphenyl)pyruvate => Homogentisate. 3-(4-Hydroxyphenyl)pyruvate + Oxygen <=> Homogentisate + CO2 (R02521, EC 1.13.11.27). Catalysed by 4-hydroxyphenylpyruvate dioxygenase: A8713_11780.
* L-Cysteine => [Enzyme]-S-sulfanylcysteine. [Enzyme]-cysteine + L-Cysteine <=> [Enzyme]-S-sulfanylcysteine + L-Alanine (R07460, EC 2.8.1.7). Catalysed by cysteine desulfurase: A8713_08185, A8713_22225.
* Octanoic acid => [Lipoyl-carrier protein E2]-N6-octanoyl-L-lysine. ATP + Octanoic acid + Lipoyl-carrier protein E2 <=> [Lipoyl-carrier protein E2]-N6-octanoyl-L-lysine + AMP + Diphosphate (R12429, EC 6.3.1.20). Catalysed by lipoate---protein ligase: A8713_26255.
* THF-polyglutamate <=> THF-polyglutamate. ATP + THF-polyglutamate(n) + L-Glutamate <=> ADP + Orthophosphate + THF-polyglutamate(n+1) (R04241, EC 6.3.2.17). Catalysed by dihydrofolate synthase / folylpolyglutamate synthase: A8713_10255.

## Other genes on the map
* A8713_17395: 2-amino-4-hydroxy-6-hydroxymethyldihydropteridine diphosphokinase [K00950; EC 2.7.6.3]

## Modules complete in this genome
* Adenine ribonucleotide biosynthesis, IMP => ADP,ATP (M00049)
* Pyrimidine ribonucleotide biosynthesis, UMP => UDP/UTP,CDP/CTP (M00052)
* NAD biosynthesis, aspartate => quinolinate => NAD (M00115)
* Pantothenate biosynthesis, valine/L-aspartate => pantothenate (M00119)
* Coenzyme A biosynthesis, pantothenate => CoA (M00120)
* Heme biosynthesis, plants and bacteria, glutamate => heme (M00121)
* Cobalamin biosynthesis, cobyrinate a,c-diamide => cobalamin (M00122)
* Biotin biosynthesis, pimeloyl-ACP/CoA => biotin (M00123)
* Siroheme biosynthesis, glutamyl-tRNA => siroheme (M00846)
* Lipoic acid biosynthesis, plants and bacteria, octanoyl-ACP => dihydrolipoyl-E2/H (M00881)
* Heme biosynthesis, bacteria, glutamyl-tRNA => coproporphyrin III => heme (M00926)
* Pyridoxal phosphate biosynthesis, R5P + glyceraldehyde-3P + glutamine => pyridoxal-P (M00916)
* Menaquinone biosynthesis, futalosine pathway (M00930)
